Starch and sucrose metabolism in Pantoea dispersa
Subsystem of Pantoea.dispersa_27_model (LanCong07/maize), a genome-scale metabolic model of Pantoea dispersa. It holds 9 reactions and 1 gene.
The model file names no subsystems; reactions are grouped by the subsystem or pathway that their identifiers have in BiGG, VMH, KEGG or MetaCyc, so a group may be only a fragment of its pathway.

- Cellobiose + H2O <-> 2 D-Glucose in the cytosol. Beta-glucosidase (EC 3.2.1.21, 3.2.1.74), no gene assigned.
- H2O + Maltose 6'-phosphate <-> D-Glucose 6-phosphate + D-Glucose in the cytosol. Maltose 6  phosphate glucosidase (EC 3.2.1.122), no gene assigned.
- H2O + Sucrose 6-phosphate -> Beta-D-fructose + D-Glucose 6-phosphate in the cytosol. FFSD_2, no gene assigned.
- ATP + Maltose <-> ADP + H+ + Alpha-maltose 1-phosphate in the cytosol. RXN-12960, no gene assigned.
- 2 Alpha-maltose 1-phosphate -> Glycogen 4 units linear glucan + 2 Phosphate in the cytosol. Maltosyltransferase  4 units specific, no gene assigned.
- Glycogen 4 units linear glucan -> Branching glycogen 4 units in the cytosol. 1 4 alpha glucan branching enzyme  glyg4n   bglyg4n, no gene assigned.
- Branching glycogen 4 units -> Glycogen 4 units linear glucan in the cytosol. Glycogen debranching enzyme  bglyg4n   glyg4n, encoded by bin2_fa_138.
- Glycogen 4 units linear glucan + 4 Phosphate -> 4 D-Glucose 1-phosphate in the cytosol. Glycogen phosphorylase  4 units, no gene assigned.
- Branching glycogen 4 units + H2O -> Maltotetraose in the cytosol. Isoamylase, encoded by bin2_fa_138.